Pentose and glucuronate interconversions in Escherichia coli KTE217
Subsystem of AGORA2 Escherichia coli KTE217, a genome-scale metabolic model of Escherichia coli KTE217, version 2.01. It holds 31 reactions and 57 genes.

reaction | equation | compartment | EC | gene rule | PMID
2DDPENGAL: 2-dehydro-3-deoxy-D-pentonate aldolase | 2-Dehydro-3-deoxy-L-pentonate <-> glycolaldehyde + Pyruvate | cytosol | - | WP_001525922.1 or WP_001116471.1 | -
DHDOFGA: 2-Dehydro-3-deoxy-D-fuconate glycolaldehyde | 2-Dehydro-3-deoxy-D-fuconate <-> (R)-lactaldehyde + Pyruvate | cytosol | - | WP_001116471.1 or WP_001525922.1 | -
LCARR: lacaldehyde reductase (R-propane-1,2-diol forming) | H+ + (R)-lactaldehyde + NADH <-> (R)-propane-1,2-diol + NAD+ | cytosol | 1.1.1.77 | WP_001525506.1 or A179_RS05125 | -
LCARRy: Lacaldehyde reductase (R-propane-1,2-diol forming), NADPH | H+ + (R)-lactaldehyde + NADPH <-> (R)-propane-1,2-diol + NADP+ | cytosol | 1.1.1.21 | A179_RS09195 | -
A5PISO: arabinose-5-phosphate isomerase | D-ribulose 5-phosphate(2-) <-> D-Arabinose 5-phosphate | cytosol | 5.3.1.13 | (A179_RS04235 or A179_RS04910 or A179_RS02955) or A179_RS04760 | -
ARABDPT: ATP:D-arabinose 5-phosphotransferase | D-Arabinose + ATP <-> ADP + D-Arabinose 5-phosphate + H+ | cytosol | - | A179_RS00345 or WP_001525972.1 or A179_RS22460 | -
ALTRH: altronate hydrolase | D-Altronate -> 2-Dehydro-3-deoxy-D-gluconate + H2O | cytosol | 4.2.1.7 | A179_RS03435 or WP_001525718.1 | -
DDGLK: 2-dehydro-3-deoxygluconokinase | 2-Dehydro-3-deoxy-D-gluconate + ATP -> 2-Dehydro-3-deoxy-D-gluconate 6-phosphate + ADP + H+ | cytosol | 2.7.1.178, 2.7.1.45 | A179_RS01345 or A179_RS22840 | -
DGC3D2: 2-deoxy-D-gluconate 3-dehydrogenase | 2-Dehydro-3-deoxy-D-gluconate + NAD+ <-> 2,5-Diketo-3-deoxy-D-gluconate + H+ + NADH | cytosol | - | WP_000603518.1 or A179_RS04765 | -
ARAI: L-arabinose isomerase | L-arabinose <-> L-Ribulose | cytosol | 5.3.1.4 | (A179_RS19195 or WP_000151734.1) or (A179_RS08980 or WP_001524741.1 or A179_RS11320) | -
DOGDH: 2-deoxy-D-gluconate 3-dehydrogenase | 2-Deoxy-D-gluconate + NAD+ <-> 3-Dehydro-2-deoxy-D-gluconate + H+ + NADH | cytosol | - | WP_000603518.1 or A179_RS04765 | -
DRIBI: D ribose aldose ketose isomerase | D-ribose <-> D-ribulose | cytosol | - | A179_RS12505 | -
GLACOR: L-Galactono-1,4-lactone:oxygen 3-oxidoreductase | L-Galactono-1,4-lactone + O2 <-> L-ascorbate + Hydrogen peroxide + H+ | cytosol | - | WP_000853959.1 | -
GLCNOR: D-Gluconate:NAD+ 5-oxidoreductase | D-gluconate + NAD+ <-> 5-Dehydro-D-gluconate + H+ + NADH | cytosol | - | WP_001523839.1 | -
GLHAH: D-Galactono-1,4-lactone hydroxyacylhydrolase | gamma-D-Galactonolactone + H2O <-> D-Galactonate + H+ | cytosol | - | WP_000635528.1 | -
GLRNTPT: ATP:D-galacturonate 1-phosphotransferase | ATP + D-Galacturonate <-> ADP + D-Galacturonate 1-phosphate | cytosol | - | WP_001295424.1 | -
GUI1: glucuronate isomerase (D-glucuronate) | D-glucuronate <-> D-Fructuronate | cytosol | 5.3.1.12 | (WP_000187442.1 or A179_RS03430) or WP_000586469.1 | -
MANAO: Mannonate oxidoreductase | D-Mannonate + NAD+ <-> D-Fructuronate + H+ + NADH | cytosol | 1.1.1.57 | A179_RS19935 or WP_000208180.1 or A179_RS11470 or A179_RS03865 | -
GUI2: glucuronate isomerase (D-galacturonate) | D-Galacturonate <-> D-Tagaturonate | cytosol | 5.3.1.12 | (WP_000187442.1 or A179_RS03430) or WP_000586469.1 | -
TAGURr: tagaturonate reductase | D-Altronate + NAD+ <-> H+ + NADH + D-Tagaturonate | cytosol | 1.1.1.58 | A179_RS11565 or WP_000854638.1 | -
KG6PDC: 3-keto-L-gulonate 6-phosphate decarboxylase | 3-keto-L-gulonate-6-phosphate + H+ -> CO2 + L-Xylulose 5-phosphate | cytosol | 4.1.1.85 | A179_RS20485 | -
RB5PE: L-ribulose-5-phosphate 3-epimerase | L-Ribulose 5-phosphate <-> L-Xylulose 5-phosphate | cytosol | 5.1.3.22, 5.-.-.- | 1181763.3.2862_38.peg or 1181763.3.4362_38.peg | -
MNNH: D-mannonate hydrolyase | D-Mannonate -> 2-Dehydro-3-deoxy-D-gluconate + H2O | cytosol | 4.2.1.8 | A179_RS19940 or WP_000438571.1 | -
PRKIN: ATP:D-ribulose-5-phosphate 1-phosphotransferase | ATP + D-ribulose 5-phosphate(2-) <-> ADP + H+ + D-Ribulose 1,5-bisphosphate | cytosol | 2.7.1.19 | WP_001274684.1 or (A179_RS21295 or A179_RS19560) | -
RBP4E: L-ribulose-phosphate 4-epimerase | L-Ribulose 5-phosphate <-> D-xylulose 5-phosphate(2-) | cytosol | 5.1.3.4 | WP_000888696.1 or A179_RS19200 or WP_000893156.1 | -
RMK2: Rhamnulokinase | ATP + L-xylulose <-> ADP + H+ + L-Xylulose 1-phosphate | cytosol | 2.7.1.5 | WP_000144100.1 or A179_RS22090 | -
UDPG46HL: UDP-glucose 4,6-hydro-lyase (UDP-4-dehydro-6-deoxy-D-glucose-forming) | UDPglucose <-> H2O + UDP-4-dehydro-6-deoxy-D-glucose | cytosol | - | A179_RS19940 or WP_000438571.1 | -
UDPGDr: UDPglucoseNAD+ oxidoreductase | H2O + 2 NAD+ + UDPglucose <-> 3 H+ + 2 NADH + UDP-D-glucuronate | cytosol | 1.1.1.22 | A179_RS09075 or WP_000704889.1 | -
XYLI1: xylose isomerase | aldehydo-D-xylose <-> D-xylulose | cytosol | 5.3.1.5 | (WP_001149592.1 or A179_RS01150) or (WP_000789981.1 or A179_RS21450) | -
3DGUR: 3-Dehydro-L-gulonate:NAD+ 2-oxidoreductase | 3-dehydro-L-gulonate + NADP+ <-> (4R,5S)-4,5,6-trihydroxy-2,3-dioxohexanoate + H+ + NADPH | cytosol | 1.1.1.130 | A179_RS01100 or A179_RS01100 | -
DOGULNR: 2,3 dioxo-L-gulonate reductase | (4R,5S)-4,5,6-trihydroxy-2,3-dioxohexanoate + H+ + NADH -> 3-dehydro-L-gulonate + NAD+ | cytosol | 1.1.1.- | A179_RS01100 or A179_RS01100 | -

Genes: WP_001525922.1, WP_001116471.1, A179_RS01100, A179_RS04235, A179_RS04910, A179_RS02955, A179_RS04760, A179_RS03435, WP_001525718.1, A179_RS00345, WP_001525972.1, A179_RS22460, A179_RS19195, WP_000151734.1, A179_RS08980, WP_001524741.1, A179_RS11320, A179_RS01345, A179_RS22840, WP_000603518.1, A179_RS04765, A179_RS12505, WP_000853959.1, WP_001523839.1, WP_000635528.1, WP_001295424.1, WP_000187442.1, A179_RS03430, WP_000586469.1, A179_RS20485, WP_001525506.1, A179_RS05125, A179_RS09195, A179_RS19935, WP_000208180.1, A179_RS11470, A179_RS03865, A179_RS19940, WP_000438571.1, WP_001274684.1, A179_RS21295, A179_RS19560, 1181763.3.2862_38.peg, 1181763.3.4362_38.peg, WP_000888696.1, A179_RS19200, WP_000893156.1, WP_000144100.1, A179_RS22090, A179_RS11565, WP_000854638.1, A179_RS09075, WP_000704889.1, WP_001149592.1, A179_RS01150, WP_000789981.1, A179_RS21450